RNA degradation - Halomonas sp. SS10-MC5
KEGG pathway hcam03018
Organism: Halomonas sp. SS10-MC5 (Prokaryotes > Bacteria > other Gammaproteobacteria > Halomonas)
Derived from the reference map by orthology, which does not show that the pathway is active here.
Class: Genetic Information Processing > Folding, sorting and degradation

The correct processing, quality control and turnover of cellular RNA molecules are critical to many aspects in the expression of genetic information. In eukaryotes, two major pathways of mRNA decay exist and both pathways are initiated by poly(A) shortening of the mRNA. In the 5' to 3' pathway, this is followed by decapping which then permits the 5' to 3' exonucleolytic degradation of transcripts. In the 3' to 5' pathway, the exosome, a large multisubunit complex, plays a key role. The exosome exists in archaeal cells, too. In bacteria, endoribonuclease E, a key enzyme involved in RNA decay and processing, organizes a protein complex called degradosome. RNase E or R interacts with the phosphate-dependent exoribonuclease polynucleotide phosphorylase, DEAD-box helicases, and additional factors in the RNA-degrading complex.

Genes:
* I4484_15150: RNA pyrophosphohydrolase [K08311; EC 3.6.1.-]
* rne (I4484_08185): ribonuclease E [K08300; EC 3.1.26.12]
* rhlB (I4484_08395): ATP-dependent RNA helicase RhlB [K03732; EC 5.6.2.7]
* eno (I4484_02870): phosphopyruvate hydratase [K01689; EC 4.2.1.11]
* pnp (I4484_19590): polyribonucleotide nucleotidyltransferase [K00962; EC 2.7.7.8]
* I4484_10065: DEAD/DEAH box helicase [K11927; EC 5.6.2.7]
* rnr (I4484_04680): ribonuclease R [K12573; EC 3.1.13.1]
* I4484_06035: DEAD/DEAH box helicase [K05592; EC 5.6.2.7]
* I4484_09450: RecQ family ATP-dependent DNA helicase [K03654; EC 5.6.2.4]
* rho (I4484_02680): transcription termination factor Rho [K03628]
* I4484_09815: ribonuclease J [K12574; EC 3.1.-.-]
* dnaK (I4484_19715): molecular chaperone DnaK [K04043]
* groL (I4484_09410): chaperonin GroEL [K04077; EC 5.6.1.7]
* hfq (I4484_14850): RNA chaperone Hfq [K03666]
* pcnB (I4484_19560): polynucleotide adenylyltransferase PcnB [K00970; EC 2.7.7.19]
